A KEGG organism pathway
Organism: Rhodopseudomonas palustris TIE-1 (Prokaryotes > Bacteria > Alphaproteobacteria > Rhodopseudomonas) (part 7 of 9)
Genes are placed on KEGG's reference pathway by orthology. The organism may not use every step.

[Further reactions]
* Methylphosphonate <=> alpha-D-Ribose 1-methylphosphonate 5-triphosphate. ATP + Methylphosphonate <=> alpha-D-Ribose 1-methylphosphonate 5-triphosphate + Adenine (R10185, EC 2.7.8.37). Catalysed by alpha-D-ribose 1-methylphosphonate 5-triphosphate synthase subunit PhnL: Rpal_0757; alpha-D-ribose 1-methylphosphonate 5-triphosphate synthase subunit PhnI: Rpal_0760; alpha-D-ribose 1-methylphosphonate 5-triphosphate synthase subunit PhnH: Rpal_0761; alpha-D-ribose 1-methylphosphonate 5-triphosphate synthase subunit PhnG: Rpal_0762.
* alpha-D-Ribose 1-methylphosphonate 5-triphosphate <=> alpha-D-Ribose 1-methylphosphonate 5-phosphate. alpha-D-Ribose 1-methylphosphonate 5-triphosphate + H2O <=> alpha-D-Ribose 1-methylphosphonate 5-phosphate + Diphosphate (R10186, EC 3.6.1.63). Catalysed by alpha-D-ribose 1-methylphosphonate 5-triphosphate diphosphatase: Rpal_0756, Rpal_0770.
* alpha-D-Ribose 1-methylphosphonate 5-phosphate <=> alpha-D-Ribose 1,2-cyclic phosphate 5-phosphate. alpha-D-Ribose 1-methylphosphonate 5-phosphate + S-Adenosyl-L-methionine + Reduced acceptor <=> alpha-D-Ribose 1,2-cyclic phosphate 5-phosphate + Methane + L-Methionine + 5'-Deoxyadenosine + Acceptor (R10204, EC 4.7.1.1). Catalysed by alpha-D-ribose 1-methylphosphonate 5-phosphate C-P lyase: Rpal_0759.
* alpha-D-Ribose 1,2-cyclic phosphate 5-phosphate <=> D-Ribose 1,5-bisphosphate. alpha-D-Ribose 1,2-cyclic phosphate 5-phosphate + H2O <=> D-Ribose 1,5-bisphosphate (R10205, EC 3.1.4.55). Catalysed by phosphoribosyl 1,2-cyclic phosphate phosphodiesterase: Rpal_3118.
* D-Ribose 1,5-bisphosphate <=> 5-Phospho-alpha-D-ribose 1-diphosphate. D-Ribose 1,5-bisphosphate + ATP <=> 5-Phospho-alpha-D-ribose 1-diphosphate + ADP (R06836, EC 2.7.4.23). Catalysed by ribose 1,5-bisphosphokinase: Rpal_0755.
* Pyruvate <=> (R)-Lactate. (R)-Lactate + 2 Ferricytochrome c <=> Pyruvate + 2 Ferrocytochrome c + 2 H+ (R00197, EC 1.1.2.4). Catalysed by D-lactate dehydrogenase (cytochrome): Rpal_4018.
* Acetyl phosphate <=> Acetate. Acetyl phosphate + H2O <=> Acetate + Orthophosphate (R00317, EC 3.6.1.7). Catalysed by acylphosphatase: Rpal_3583.
* Pyruvate <=> L-Cysteine. L-Cysteine + H2O <=> Hydrogen sulfide + Pyruvate + Ammonia (R00782, EC 4.4.1.1, 4.4.1.13). Catalysed by cystathionine gamma-lyase: Rpal_2601; cysteine-S-conjugate beta-lyase: Rpal_2831.
* L-Cystine <=> Thiocysteine. L-Cystine + H2O <=> Pyruvate + Ammonia + Thiocysteine (R02408, EC 4.4.1.1, 4.4.1.13). Catalysed by cystathionine gamma-lyase: Rpal_2601; cysteine-S-conjugate beta-lyase: Rpal_2831.
* L-Cysteate <=> 3-Sulfopyruvate. L-Cysteate + 2-Oxoglutarate <=> 3-Sulfopyruvate + L-Glutamate (R02433, EC 2.6.1.1). Catalysed by aspartate aminotransferase: Rpal_4809.
* Pyruvate <=> D-Alanine. D-Alanine + 2-Oxoglutarate <=> Pyruvate + D-Glutamate (R01148, EC 2.6.1.21). Catalysed by D-alanine transaminase: Rpal_2866.
* D-Alanine <=> D-Alanyl-D-alanine. ATP + 2 D-Alanine <=> ADP + Orthophosphate + D-Alanyl-D-alanine (R01150, EC 6.3.2.4). Catalysed by D-alanine-D-alanine ligase: Rpal_4043.
* Pyruvate <=> D-Alanine. D-Amino acid + Pyruvate <=> 2-Oxo acid + D-Alanine (R01344, EC 2.6.1.21). Catalysed by D-alanine transaminase: Rpal_2866.
* Pyruvate <=> Mercaptopyruvate. Mercaptopyruvate + Thioredoxin <=> Hydrogen sulfide + Pyruvate + Thioredoxin disulfide (R03105, EC 2.8.1.2). Catalysed by thiosulfate/3-mercaptopyruvate sulfurtransferase: Rpal_4133.
* Pyruvate <=> Acetate. Pyruvate + Ubiquinone + H2O <=> Acetate + Ubiquinol + CO2 (R03145, EC 1.2.5.1). Catalysed by pyruvate dehydrogenase (quinone): Rpal_1531.
* 3-Sulfinylpyruvate <=> 3-Sulfino-L-alanine. 3-Sulfino-L-alanine + 2-Oxoglutarate <=> 3-Sulfinylpyruvate + L-Glutamate (R02619, EC 2.6.1.1). Catalysed by aspartate aminotransferase: Rpal_4809.
* L-Cysteine + [Enzyme]-cysteine <=> [Enzyme]-S-sulfanylcysteine. [Enzyme]-cysteine + L-Cysteine <=> [Enzyme]-S-sulfanylcysteine + L-Alanine (R07460, EC 2.8.1.7). Catalysed by cysteine desulfurase: Rpal_2741, Rpal_5089.
* Taurine <=> Sulfoacetaldehyde. Taurine + H2O + 2 Ferricytochrome c <=> Sulfoacetaldehyde + Ammonia + 2 Ferrocytochrome c + 2 H+ (R01685, EC 1.4.2.-). Catalysed by taurine dehydrogenase small subunit: Rpal_0117; taurine dehydrogenase large subunit: Rpal_0118.
* Mercaptopyruvate <=> L-Cysteine. L-Cysteine + 2-Oxoglutarate <=> Mercaptopyruvate + Glutamate (R00896, EC 2.6.1.1). Catalysed by aspartate aminotransferase: Rpal_4809.
* Phosphoenolpyruvate <=> Pyruvate. Nucleoside triphosphate + Pyruvate <=> NDP + Phosphoenolpyruvate (R02320, EC 2.7.1.40). Catalysed by pyruvate kinase: Rpal_2513, Rpal_4673.
* Oxaloacetate <=> L-Aspartate. L-Aspartate + H2O + Oxygen <=> Oxaloacetate + Ammonia + Hydrogen peroxide (R00357, EC 1.4.3.16). Catalysed by L-aspartate oxidase: Rpal_1246.
* Glyoxylate <=> Glycolate. Glycolate + NAD+ <=> Glyoxylate + NADH + H+ (R00717, EC 1.1.1.26). Catalysed by glyoxylate reductase: Rpal_0426.
* 2-Oxoglutarate <=> Succinyl-CoA. 2-Oxoglutarate + CoA + NAD+ <=> Succinyl-CoA + CO2 + NADH + H+ (R08549, EC 1.2.1.105). Catalysed by 2-oxoglutarate dehydrogenase E1 component: Rpal_0184; dihydrolipoyl dehydrogenase: Rpal_0180, Rpal_3205; 2-oxoglutarate dehydrogenase E2 component (dihydrolipoamide succinyltransferase): Rpal_0183.
* D-Glutamate <=> D-Glutamine. D-Glutamine + H2O <=> D-Glutamate + Ammonia (R01579, EC 3.5.1.2). Catalysed by glutaminase: Rpal_4692; phosphoribosylformylglycinamidine synthase subunit PurQ / glutaminase: Rpal_4344.
* (3S)-Citramalyl-CoA <=> (S)-2-Methylmalate. Succinyl-CoA + (S)-2-Methylmalate <=> Succinate + (3S)-Citramalyl-CoA (R03154, EC 2.8.3.22). Catalysed by itaconate CoA-transferase: Rpal_1801.
* Succinate semialdehyde <=> 2,4-Dihydroxyhept-2-enedioate. Succinate semialdehyde + Pyruvate <=> 2,4-Dihydroxyhept-2-enedioate (R01647, EC 4.1.2.52). Catalysed by 4-hydroxy-2-oxoheptanedioate aldolase: Rpal_4276.
* 2-Methylpropanoyl-CoA <=> 2-Methylprop-2-enoyl-CoA. 2-Methylpropanoyl-CoA + Acceptor <=> 2-Methylprop-2-enoyl-CoA + Reduced acceptor (R02661, EC 1.3.8.1, 1.3.8.7). Catalysed by butyryl-CoA dehydrogenase: Rpal_2548; acyl-CoA dehydrogenase: Rpal_0481, Rpal_0482, Rpal_0811, Rpal_0848, Rpal_1187, Rpal_1429, Rpal_1802, Rpal_1963, Rpal_2429, Rpal_3710, Rpal_4526, Rpal_5033, Rpal_5079.
* 2-Methylprop-2-enoyl-CoA <=> (S)-3-Hydroxyisobutyryl-CoA. 2-Methylprop-2-enoyl-CoA + H2O <=> (S)-3-Hydroxyisobutyryl-CoA (R04224, EC 4.2.1.17). Catalysed by enoyl-CoA hydratase: Rpal_2014; 3-hydroxyacyl-CoA dehydrogenase / enoyl-CoA hydratase / 3-hydroxybutyryl-CoA epimerase: Rpal_0887.
* (S)-3-Hydroxyisobutyrate <=> (S)-Methylmalonate semialdehyde. (S)-3-Hydroxyisobutyrate + NAD+ <=> (S)-Methylmalonate semialdehyde + NADH + H+ (R05066, EC 1.1.1.31). Catalysed by 3-hydroxyisobutyrate dehydrogenase: Rpal_3935.
* (S)-Methylmalonate semialdehyde <=> Propanoyl-CoA. (S)-Methylmalonate semialdehyde + CoA + NAD+ <=> Propanoyl-CoA + CO2 + NADH + H+ (R00935, EC 1.2.1.27). Catalysed by malonate-semialdehyde dehydrogenase (acetylating) / methylmalonate-semialdehyde dehydrogenase: Rpal_3940.
* (S)-Methylmalonate semialdehyde <=> Methylmalonate. (S)-Methylmalonate semialdehyde + NAD+ + H2O <=> Methylmalonate + NADH + H+ (R03869, EC 1.2.1.3). Catalysed by aldehyde dehydrogenase (NAD+): Rpal_2445.
* (S)-Methylmalonate semialdehyde <=> L-3-Aminoisobutanoate. L-Alanine + (S)-Methylmalonate semialdehyde <=> Pyruvate + L-3-Aminoisobutanoate (R04187, EC 2.6.1.18). Catalysed by beta-alanine--pyruvate transaminase: Rpal_1370.
* (S)-Methylmalonate semialdehyde <=> L-3-Aminoisobutanoate. L-3-Aminoisobutanoate + 2-Oxoglutarate <=> (S)-Methylmalonate semialdehyde + L-Glutamate (R04188, EC 2.6.1.22). Catalysed by 4-aminobutyrate aminotransferase / (S)-3-amino-2-methylpropionate transaminase / 5-aminovalerate transaminase: Rpal_2567.
* Phenylpyruvate <=> 2-Hydroxyphenylacetate. Phenylpyruvate + Oxygen <=> 2-Hydroxyphenylacetate + CO2 (R01372, EC 1.13.11.27). Catalysed by 4-hydroxyphenylpyruvate dioxygenase: Rpal_0005.
* D-Phenylalanine <=> Phenylpyruvate. D-Phenylalanine + 2-Oxoglutarate <=> Phenylpyruvate + D-Glutamate (R01582, EC 2.6.1.21). Catalysed by D-alanine transaminase: Rpal_2866.
* 2-Phenylacetamide <=> Phenylacetic acid. 2-Phenylacetamide + H2O <=> Phenylacetic acid + Ammonia (R02540, EC 3.5.1.4). Catalysed by amidase: Rpal_1900, Rpal_1934, Rpal_3322, Rpal_3929, Rpal_4149, Rpal_4481.
* Benzene-1,2,4-triol <=> 2-Maleylacetate. Benzene-1,2,4-triol + Oxygen <=> 2-Maleylacetate (R03891, EC 1.13.11.37). Catalysed by hydroxyquinol 1,2-dioxygenase: Rpal_2441.
* Benzene-1,2,4-triol <=> 3-Hydroxy-cis,cis-muconate. Benzene-1,2,4-triol + Oxygen <=> 3-Hydroxy-cis,cis-muconate (R04061, EC 1.13.11.37). Catalysed by hydroxyquinol 1,2-dioxygenase: Rpal_2441.
* 3-Fumarylpyruvate <=> Fumarate + Pyruvate. 3-Fumarylpyruvate + H2O <=> Fumarate + Pyruvate (R01085, EC 3.7.1.20). Catalysed by fumarylpyruvate hydrolase: Rpal_4515.
* L-Phenylalanine <=> N-Acetyl-L-phenylalanine. Acetyl-CoA + L-Phenylalanine <=> CoA + N-Acetyl-L-phenylalanine (R00693, EC 2.3.1.53). Catalysed by L-phenylalanine/L-methionine N-acetyltransferase: Rpal_2621.
* L-Phenylalanine <=> 2-Phenylacetamide. L-Phenylalanine + Oxygen <=> 2-Phenylacetamide + CO2 (R00698, EC 1.11.1.21). Catalysed by catalase-peroxidase: Rpal_0433.
* L-Phenylalanine <=> Phenethylamine. L-Phenylalanine <=> Phenethylamine + CO2 (R00699, EC 4.1.1.28). Catalysed by aromatic-L-amino-acid/L-tryptophan decarboxylase: Rpal_4944.
* Mandelonitrile <=> Prunasin. Prunasin + H2O <=> Mandelonitrile + D-Glucose (R02558, EC 3.2.1.21). Catalysed by beta-glucosidase: Rpal_1936.
* Prunasin <=> Amygdalin. Prunasin + D-Glucose <=> Amygdalin + H2O (R02985, EC 3.2.1.21). Catalysed by beta-glucosidase: Rpal_1936.
* Quercetin <=> Isoquercitrin. Isoquercitrin + H2O <=> Quercetin + beta-D-Glucose (R13065, EC 3.2.1.21). Catalysed by beta-glucosidase: Rpal_1936.
* Ferulate <=> Feruloyl-CoA. Ferulate + CoA + ATP <=> Feruloyl-CoA + Products of ATP breakdown (R05744, EC 6.2.1.34). Catalysed by trans-feruloyl-CoA synthase: Rpal_0814, Rpal_1907, Rpal_1989.
* 4-Coumaryl alcohol <=> p-Hydroxyphenyl lignin (R04007, EC 1.11.1.21). Catalysed by catalase-peroxidase: Rpal_0433.
* Coniferyl alcohol <=> Guaiacyl lignin (R02596, EC 1.11.1.21). Catalysed by catalase-peroxidase: Rpal_0433.
* Sinapyl alcohol <=> Syringyl lignin (R03919, EC 1.11.1.21). Catalysed by catalase-peroxidase: Rpal_0433.
* Itaconate <=> Itaconyl-CoA. ATP + Itaconate + CoA <=> ADP + Orthophosphate + Itaconyl-CoA (R02404, EC 6.2.1.5). Catalysed by succinyl-CoA synthetase alpha subunit: Rpal_0185; succinyl-CoA synthetase beta subunit: Rpal_0186.
* Itaconate <=> Itaconyl-CoA. Succinyl-CoA + Itaconate <=> Succinate + Itaconyl-CoA (R02407, EC 2.8.3.-). Catalysed by itaconate CoA-transferase: Rpal_1801.
* GTP <=> GMP. GTP + H2O <=> GMP + Diphosphate (R00426, EC 3.6.1.9). Catalysed by nucleoside triphosphate diphosphatase: Rpal_3151.
* GTP <=> Guanosine 3'-diphosphate 5'-triphosphate. ATP + GTP <=> AMP + Guanosine 3'-diphosphate 5'-triphosphate (R00429, EC 2.7.6.5). Catalysed by GTP diphosphokinase / guanosine-3',5'-bis(diphosphate) 3'-diphosphatase: Rpal_2968, Rpal_4183.
* Guanosine 3'-diphosphate 5'-triphosphate <=> Guanosine 3',5'-bis(diphosphate). Guanosine 3'-diphosphate 5'-triphosphate + H2O <=> Guanosine 3',5'-bis(diphosphate) + Orthophosphate (R03409, EC 3.6.1.11, 3.6.1.40). Catalysed by exopolyphosphatase / guanosine-5'-triphosphate,3'-diphosphate pyrophosphatase: Rpal_2489, Rpal_3457.
* Guanosine 3',5'-bis(diphosphate) <=> GDP. Guanosine 3',5'-bis(diphosphate) + H2O <=> GDP + Diphosphate (R00336, EC 3.1.7.2). Catalysed by GTP diphosphokinase / guanosine-3',5'-bis(diphosphate) 3'-diphosphatase: Rpal_2968, Rpal_4183.
* GDP <=> GTP. GTP + Pyruvate <=> GDP + Phosphoenolpyruvate (R00430, EC 2.7.1.40). Catalysed by pyruvate kinase: Rpal_2513, Rpal_4673.
* GTP <=> 3',5'-Cyclic GMP. GTP <=> 3',5'-Cyclic GMP + Diphosphate (R00434, EC 4.6.1.1). Catalysed by adenylate cyclase: Rpal_1395, Rpal_1770, Rpal_1999, Rpal_2176, Rpal_2534.
* Guanine <=> GMP. GMP + Diphosphate <=> Guanine + 5-Phospho-alpha-D-ribose 1-diphosphate (R01229, EC 2.4.2.22). Catalysed by xanthine phosphoribosyltransferase: Rpal_2473.
* Xanthine <=> Xanthosine 5'-phosphate. Xanthosine 5'-phosphate + Diphosphate <=> Xanthine + 5-Phospho-alpha-D-ribose 1-diphosphate (R02142, EC 2.4.2.22). Catalysed by xanthine phosphoribosyltransferase: Rpal_2473.
* Xanthosine 5'-phosphate <=> Xanthosine. Xanthosine 5'-phosphate + H2O <=> Xanthosine + Orthophosphate (R02719, EC 3.1.3.5). Catalysed by 5'-nucleotidase: Rpal_1025; 5'/3'-nucleotidase: Rpal_3182.
* dGTP <=> dGMP. dGTP + H2O <=> dGMP + Diphosphate (R01855, EC 3.6.1.-). Catalysed by XTP/dITP diphosphohydrolase: Rpal_0331.
* dGTP <=> Deoxyguanosine. dGTP + H2O <=> Deoxyguanosine + Triphosphate (R01856, EC 3.1.5.1). Catalysed by dGTPase: Rpal_3195.
* Deoxyguanosine <=> dGMP. dGMP + H2O <=> Deoxyguanosine + Orthophosphate (R01968, EC 3.1.3.5, 3.1.3.89). Catalysed by 5'-nucleotidase: Rpal_1025; 5'/3'-nucleotidase: Rpal_3182; 5'-nucleotidase: Rpal_1253.
* GTP <=> dGTP. GTP + Formate <=> dGTP + CO2 + H2O (R11633, EC 1.1.98.6). Catalysed by ribonucleoside-triphosphate reductase (formate): Rpal_2642.
* Dihydrofolate <=> Folate. Dihydrofolate + NAD+ <=> Folate + NADH + H+ (R02235, EC 1.5.1.3). Catalysed by dihydrofolate reductase: Rpal_4006.
* Folate <=> Tetrahydrofolate. Tetrahydrofolate + 2 NAD+ <=> Folate + 2 NADH + 2 H+ (R00937, EC 1.5.1.3). Catalysed by dihydrofolate reductase: Rpal_4006.
* Tetrahydrofolate <=> 10-Formyltetrahydrofolate. 10-Formyltetrahydrofolate + H2O <=> Formate + Tetrahydrofolate (R00944, EC 3.5.1.10). Catalysed by formyltetrahydrofolate deformylase: Rpal_4562.
* Folinic acid <=> 5,10-Methenyltetrahydrofolate. ATP + Folinic acid + H+ <=> ADP + Orthophosphate + 5,10-Methenyltetrahydrofolate (R02301, EC 6.3.3.2). Catalysed by 5-formyltetrahydrofolate cyclo-ligase: Rpal_4946.
* Tetrahydrofolate <=> 10-Formyltetrahydrofolate. L-Methionyl-tRNA + 10-Formyltetrahydrofolate <=> Tetrahydrofolate + N-Formylmethionyl-tRNA (R03940, EC 2.1.2.9). Catalysed by methionyl-tRNA formyltransferase: Rpal_0626.
* Tetrahydrofolate <=> 5,10-Methenyltetrahydrofolate. 5'-Phosphoribosylglycinamide + 5,10-Methenyltetrahydrofolate + H2O <=> 5'-Phosphoribosyl-N-formylglycinamide + Tetrahydrofolate (R04326, EC 2.1.2.2). Catalysed by phosphoribosylglycinamide formyltransferase 1: Rpal_3462.
* Folate <=> Tetrahydrofolate. Tetrahydrofolate + 2 NADP+ <=> Folate + 2 NADPH + 2 H+ (R00940, EC 1.5.1.3). Catalysed by dihydrofolate reductase: Rpal_4006.
* Dihydrofolate <=> Folate. Dihydrofolate + NADP+ <=> Folate + NADPH + H+ (R02236, EC 1.5.1.3). Catalysed by dihydrofolate reductase: Rpal_4006.
* L-Methionine <=> Methanethiol. O-Acetyl-L-homoserine + Methanethiol <=> L-Methionine + Acetate (R00651, EC 2.5.1.49). Catalysed by O-acetylhomoserine (thiol)-lyase: Rpal_1757, Rpal_2593, Rpal_2594, Rpal_2606, Rpal_3102, Rpal_4730, Rpal_5071.
* Thiosulfate <=> Sulfite. Thiosulfate + Cyanide ion <=> Sulfite + Thiocyanate (R01931, EC 2.8.1.1). Catalysed by thiosulfate/3-mercaptopyruvate sulfurtransferase: Rpal_4133.
* Adenosine <=> Adenine. Adenosine + Orthophosphate <=> Adenine + alpha-D-Ribose 1-phosphate (R01561, EC 2.4.2.1). Catalysed by purine-nucleoside/S-methyl-5'-thioadenosine phosphorylase / adenosine deaminase: Rpal_4844.
* AMP <=> Adenine. AMP + Diphosphate <=> Adenine + 5-Phospho-alpha-D-ribose 1-diphosphate (R00190, EC 2.4.2.7). Catalysed by adenine phosphoribosyltransferase: Rpal_4990.
* ATP <=> AMP. ATP + H2O <=> AMP + Diphosphate (R00087, EC 3.6.1.9). Catalysed by nucleoside triphosphate diphosphatase: Rpal_3151.
* ATP <=> 3',5'-Cyclic AMP. ATP <=> 3',5'-Cyclic AMP + Diphosphate (R00089, EC 4.6.1.1). Catalysed by adenylate cyclase: Rpal_1395, Rpal_1770, Rpal_1999, Rpal_2176, Rpal_2534.
* 3',5'-Cyclic AMP <=> AMP. 3',5'-Cyclic AMP + H2O <=> AMP (R00191, EC 3.1.4.53). Catalysed by 3',5'-cyclic-AMP phosphodiesterase: Rpal_0127, Rpal_0128, Rpal_1667.
* dATP <=> dADP. dATP + Pyruvate <=> dADP + Phosphoenolpyruvate (R01138, EC 2.7.1.40). Catalysed by pyruvate kinase: Rpal_2513, Rpal_4673.
* dADP <=> dAMP. ATP + dAMP <=> ADP + dADP (R01547, EC 2.7.4.3). Catalysed by adenylate kinase: Rpal_3646.
* dAMP <=> Deoxyadenosine. dAMP + H2O <=> Deoxyadenosine + Orthophosphate (R02088, EC 3.1.3.5, 3.1.3.89). Catalysed by 5'-nucleotidase: Rpal_1025; 5'/3'-nucleotidase: Rpal_3182; 5'-nucleotidase: Rpal_1253.
* ATP <=> dATP. ATP + Formate <=> dATP + CO2 + H2O (R11634, EC 1.1.98.6). Catalysed by ribonucleoside-triphosphate reductase (formate): Rpal_2642.
* Methanesulfonic acid <=> Sulfite. Methanesulfonic acid + Reduced FMN + Oxygen <=> FMN + Sulfite + H2O + Formaldehyde (R10206, EC 1.14.14.34, 1.14.14.5). Catalysed by alkanesulfonate monooxygenase: Rpal_2883.
* Methanethiol <=> Dimethyl sulfide. S-Adenosyl-L-methionine + Methanethiol <=> S-Adenosyl-L-homocysteine + Dimethyl sulfide (R11546, EC 2.1.1.334). Catalysed by methanethiol S-methyltransferase: Rpal_3176.
* L-Methionine <=> Methanethiol. L-Methionine + H2O <=> Methanethiol + Ammonia + 2-Oxobutanoate (R00654, EC 4.4.1.11). Catalysed by methionine-gamma-lyase: Rpal_0375.
* S-Methyl-5-thio-D-ribulose 1-phosphate <=> S-Methyl-1-thio-D-xylulose 5-phosphate (R12718, EC 5.3.3.23). Catalysed by S-methyl-5-thioribulose 1-phosphate isomerase: Rpal_2462.
* S-Methyl-1-thio-D-xylulose 5-phosphate <=> 1-Deoxy-D-xylulose 5-phosphate. S-Methyl-1-thio-D-xylulose 5-phosphate + Glutathione <=> 1-Deoxy-D-xylulose 5-phosphate + S-(Methylsulfanyl)glutathione (R12946, EC 2.8.4.6). Catalysed by S-methyl-1-thioxylulose 5-phosphate methylthiotransferase: Rpal_2463.
* Cob(I)yrinate a,c diamide <=> Adenosyl cobyrinate a,c diamide. Cob(I)yrinate a,c diamide + ATP <=> Adenosyl cobyrinate a,c diamide + Triphosphate (R05220, EC 2.5.1.17). Catalysed by cob(I)alamin adenosyltransferase: Rpal_5233; cob(I)alamin adenosyltransferase: Rpal_0788.
* Phytyl diphosphate <=> Geranylgeranyl diphosphate. Geranylgeranyl diphosphate + 3 H+ + 3 NADPH <=> Phytyl diphosphate + 3 NADP+ (R02063, EC 1.3.1.83). Catalysed by geranylgeranyl diphosphate/geranylgeranyl-bacteriochlorophyllide a reductase: Rpal_1721.
* 1-(5'-Phosphoribosyl)-5-amino-4-imidazolecarboxamide <=> 5-Amino-4-imidazolecarboxyamide. 1-(5'-Phosphoribosyl)-5-amino-4-imidazolecarboxamide + Diphosphate <=> 5-Amino-4-imidazolecarboxyamide + 5-Phospho-alpha-D-ribose 1-diphosphate (R04378, EC 2.4.2.7). Catalysed by adenine phosphoribosyltransferase: Rpal_4990.
* IMP <=> GMP. IMP + Ammonia + NADP+ <=> GMP + NADPH + H+ (R01134, EC 1.7.1.7). Catalysed by GMP reductase: Rpal_5041.
* all-trans-Neurosporene <=> Chloroxanthin. all-trans-Neurosporene + H2O <=> Chloroxanthin (R07532, EC 4.2.1.131). Catalysed by carotenoid 1,2-hydratase: Rpal_1705.
* Chloroxanthin <=> 3,4-Dihydrospheroidene. Chloroxanthin + S-Adenosyl-L-methionine <=> 3,4-Dihydrospheroidene + S-Adenosyl-L-homocysteine (R07533, EC 2.1.1.210). Catalysed by demethylspheroidene O-methyltransferase: Rpal_1708.
* Chloroxanthin <=> Demethylspheroidene (R07534, EC 1.3.99.27). Catalysed by 1-hydroxycarotenoid 3,4-desaturase: Rpal_1706.
* Demethylspheroidene <=> Spheroidene. Demethylspheroidene + S-Adenosyl-L-methionine <=> Spheroidene + S-Adenosyl-L-homocysteine (R07535, EC 2.1.1.210). Catalysed by demethylspheroidene O-methyltransferase: Rpal_1708.
* Spheroidene <=> Hydroxyspheroidene. Spheroidene + H2O <=> Hydroxyspheroidene (R07536, EC 4.2.1.131). Catalysed by carotenoid 1,2-hydratase: Rpal_1705.
* Spheroidenone <=> Hydroxyspheroidenone. Spheroidenone + H2O <=> Hydroxyspheroidenone (R07539, EC 4.2.1.131). Catalysed by carotenoid 1,2-hydratase: Rpal_1705.
* Dimethylallyl diphosphate <=> tRNA containing 6-isopentenyladenosine. Dimethylallyl diphosphate + tRNA adenine <=> Diphosphate + tRNA containing 6-isopentenyladenosine (R01122, EC 2.5.1.75). Catalysed by tRNA dimethylallyltransferase: Rpal_2241.
* D-Fructose 1-phosphate <=> Glycerone phosphate. D-Fructose 1-phosphate <=> Glycerone phosphate + D-Glyceraldehyde (R02568, EC 4.1.2.13). Catalysed by fructose-bisphosphate aldolase, class I: Rpal_1010; fructose-bisphosphate aldolase, class II: Rpal_5123.
* D-Mannose <=> D-Mannose 6-phosphate. Protein N(pi)-phospho-L-histidine + D-Mannose <=> Protein histidine + D-Mannose 6-phosphate (R02630, EC 2.7.1.191). Catalysed by mannose PTS system EIIA component: Rpal_0358.
* CTP <=> CMP. CTP + H2O <=> CMP + Diphosphate (R00515, EC 3.6.1.9, 3.6.1.-). Catalysed by nucleoside triphosphate diphosphatase: Rpal_3151; nucleoside triphosphate pyrophosphatase: Rpal_0301, Rpal_5018.
* CMP <=> Cytidine. CMP + H2O <=> Cytidine + Orthophosphate (R00511, EC 3.1.3.5). Catalysed by 5'-nucleotidase: Rpal_1025; 5'/3'-nucleotidase: Rpal_3182.
* Cytidine <=> Uridine. Cytidine + H2O <=> Uridine + Ammonia (R01878, EC 3.5.4.5). Catalysed by cytidine deaminase: Rpal_1291.
* CDP <=> CMP. ATP + CMP <=> ADP + CDP (R00512, EC 2.7.4.25). Catalysed by CMP/dCMP kinase: Rpal_0066.
* dCTP <=> dUTP. dCTP + H2O <=> dUTP + Ammonia (R02325, EC 3.5.4.13). Catalysed by dCTP deaminase: Rpal_5250.
* dUDP <=> dUMP. ATP + dUMP <=> ADP + dUDP (R02098, EC 2.7.4.9). Catalysed by dTMP kinase: Rpal_3114.
* dUTP <=> UTP. UTP + Formate <=> dUTP + CO2 + H2O (R11635, EC 1.1.98.6). Catalysed by ribonucleoside-triphosphate reductase (formate): Rpal_2642.
* CTP <=> dCTP. CTP + Formate <=> dCTP + CO2 + H2O (R11636, EC 1.1.98.6). Catalysed by ribonucleoside-triphosphate reductase (formate): Rpal_2642.
* L-Lysine <=> (3S)-3,6-Diaminohexanoate (R00461, EC 5.4.3.2). Catalysed by lysine 2,3-aminomutase: Rpal_2794.
* D-Lysine <=> 6-Amino-2-oxohexanoate. D-Lysine + 2-Oxo acid <=> 6-Amino-2-oxohexanoate + D-Amino acid (R02851, EC 2.6.1.21). Catalysed by D-alanine transaminase: Rpal_2866.
* L-Serine <=> L-Cysteine. L-Serine + Hydrogen sulfide <=> L-Cysteine + H2O (R00891, EC 4.2.1.22). Catalysed by cystathionine beta-synthase: Rpal_2600.
* L-Serine <=> 5,10-Methylenetetrahydromethanopterin. L-Serine + 5,6,7,8-Tetrahydromethanopterin <=> 5,10-Methylenetetrahydromethanopterin + Glycine + H2O (R09099, EC 2.1.2.1). Catalysed by glycine hydroxymethyltransferase: Rpal_3004, Rpal_3135.
* N-Acetyl-D-glucosamine <=> N-Acetyl-alpha-D-glucosamine 1-phosphate. N-Acetyl-D-glucosamine + ATP <=> N-Acetyl-alpha-D-glucosamine 1-phosphate + ADP (R08968, EC 2.7.1.162, 2.7.1.-). Catalysed by N-acetylmuramate 1-kinase: Rpal_0081.
* Chitobiose <=> N-Acetyl-D-glucosamine. Chitobiose + H2O <=> 2 N-Acetyl-D-glucosamine (R00022, EC 3.2.1.52). Catalysed by beta-N-acetylhexosaminidase: Rpal_3192.
* Uroporphyrinogen I <=> Coproporphyrinogen I. Uroporphyrinogen I <=> Coproporphyrinogen I + 4 CO2 (R04972, EC 4.1.1.37). Catalysed by uroporphyrinogen decarboxylase: Rpal_1696.
* Protoporphyrin <=> Magnesium protoporphyrin. ATP + Protoporphyrin + Magnesium cation + H2O <=> ADP + Orthophosphate + Magnesium protoporphyrin + 2 H+ (R03877, EC 6.6.1.1). Catalysed by magnesium chelatase subunit H: Rpal_1732; magnesium chelatase subunit D: Rpal_1694; magnesium chelatase subunit I: Rpal_1693.
* Magnesium protoporphyrin <=> Magnesium protoporphyrin monomethyl ester. S-Adenosyl-L-methionine + Magnesium protoporphyrin <=> S-Adenosyl-L-homocysteine + Magnesium protoporphyrin monomethyl ester (R04237, EC 2.1.1.11). Catalysed by magnesium-protoporphyrin O-methyltransferase: Rpal_1734.
* Links NADPH + Magnesium protoporphyrin monomethyl ester and NADP+ + Divinylprotochlorophyllide. Magnesium protoporphyrin monomethyl ester + 3 NADPH + 3 H+ + 3 Oxygen <=> Divinylprotochlorophyllide + 3 NADP+ + 5 H2O (R10068, EC 1.14.13.81). Catalysed by magnesium-protoporphyrin IX monomethyl ester (oxidative) cyclase: Rpal_1740.
* Divinylprotochlorophyllide <=> Protochlorophyllide. Divinylprotochlorophyllide + 2 H+ <=> Protochlorophyllide (R06271). Catalysed by divinyl protochlorophyllide a 8-vinyl-reductase: Rpal_1863.
* Chlorophyllide <=> Chlorophyll a. Chlorophyllide + Phytyl diphosphate <=> Chlorophyll a + Diphosphate (R06284, EC 2.5.1.62). Catalysed by chlorophyll/bacteriochlorophyll a synthase: Rpal_1719.
* Protochlorophyllide <=> Chlorophyllide. Chlorophyllide + Oxidized ferredoxin + 2 ADP + 2 Orthophosphate <=> Protochlorophyllide + Reduced ferredoxin + 2 ATP + 2 H2O (R06282, EC 1.3.7.7). Catalysed by light-independent protochlorophyllide reductase subunit L: Rpal_1733; light-independent protochlorophyllide reductase subunit N: Rpal_1730; light-independent protochlorophyllide reductase subunit B: Rpal_1731.
* Heme <=> Heme O. Heme + H2O + trans,trans-Farnesyl diphosphate <=> Heme O + Diphosphate (R07411, EC 2.5.1.141). Catalysed by heme o synthase: Rpal_0901.
* Heme O <=> Heme A. Heme O + H2O + 2 Acceptor <=> Heme A + 2 Reduced acceptor (R07412, EC 1.17.99.9). Catalysed by heme a synthase: Rpal_3097.
* Heme <=> Biliverdin. Heme + 6 Reduced ferredoxin + 3 Oxygen + 6 H+ <=> Biliverdin + Fe2+ + CO + 6 Oxidized ferredoxin + 3 H2O (R11579, EC 1.14.15.20). Catalysed by heme oxygenase (biliverdin-producing, ferredoxin): Rpal_1727.
* Hydroxyproline <=> L-1-Pyrroline-3-hydroxy-5-carboxylate. Hydroxyproline + NAD+ <=> L-1-Pyrroline-3-hydroxy-5-carboxylate + NADH + H+ (R03291, EC 1.5.1.2). Catalysed by pyrroline-5-carboxylate reductase: Rpal_4850.
* Hydroxyproline <=> L-1-Pyrroline-3-hydroxy-5-carboxylate. Hydroxyproline + NADP+ <=> L-1-Pyrroline-3-hydroxy-5-carboxylate + NADPH + H+ (R03293, EC 1.5.1.2). Catalysed by pyrroline-5-carboxylate reductase: Rpal_4850.
* alpha-D-Ribose 1-phosphate <=> D-Ribose 5-phosphate (R01057, EC 5.4.2.2). Catalysed by phosphoglucomutase: Rpal_1671; phosphomannomutase / phosphoglucomutase: Rpal_3744.
* UMP <=> UTP. UTP + H2O <=> UMP + Diphosphate (R00662, EC 3.6.1.9, 3.6.1.-). Catalysed by nucleoside triphosphate diphosphatase: Rpal_3151; nucleoside triphosphate pyrophosphatase: Rpal_0301, Rpal_5018.
* UMP <=> Uridine. UMP + H2O <=> Uridine + Orthophosphate (R00963, EC 3.1.3.5). Catalysed by 5'-nucleotidase: Rpal_1025; 5'/3'-nucleotidase: Rpal_3182.
* Thiamin diphosphate <=> Thiamin triphosphate. Thiamin diphosphate + ADP <=> Thiamin triphosphate + AMP (R11319, EC 2.7.4.3). Catalysed by adenylate kinase: Rpal_3646.
* Inositol 1-phosphate <=> myo-Inositol. Inositol 1-phosphate + H2O <=> myo-Inositol + Orthophosphate (R01185, EC 3.1.3.25). Catalysed by myo-inositol-1(or 4)-monophosphatase: Rpal_1007, Rpal_1347.
* Menaquinone <=> Menaquinol. Menaquinone + H+ + NADH <=> Menaquinol + NAD+ (R02964, EC 1.6.5.2). Catalysed by NAD(P)H dehydrogenase (quinone): Rpal_5228; NAD(P)H dehydrogenase (quinone): Rpal_0979; NAD(P)H dehydrogenase (quinone): Rpal_2976.
* 3,4-Dihydroxybenzoate <=> 4-Carboxy-2-hydroxymuconate semialdehyde. 3,4-Dihydroxybenzoate + Oxygen <=> 4-Carboxy-2-hydroxymuconate semialdehyde (R01632, EC 1.13.11.8). Catalysed by protocatechuate 4,5-dioxygenase, alpha chain: Rpal_1198, Rpal_5182; protocatechuate 4,5-dioxygenase, beta chain: Rpal_1199, Rpal_5183.
* 4-Hydroxybenzoate <=> 3,4-Dihydroxybenzoate. 4-Hydroxybenzoate + Oxygen + NADPH + H+ <=> 3,4-Dihydroxybenzoate + NADP+ + H2O (R01298, EC 1.14.13.2). Catalysed by p-hydroxybenzoate 3-monooxygenase: Rpal_1983.
* 2-Polyprenyl-6-methoxyphenol <=> 2-Polyprenyl-6-methoxy-1,4-benzoquinone. 2-Polyprenyl-6-methoxyphenol + Oxygen <=> 2-Polyprenyl-6-methoxy-1,4-benzoquinone + H2O (R08773, EC 1.14.13.-). Catalysed by 2-octaprenyl-6-methoxyphenol hydroxylase: Rpal_0271, Rpal_2946.
* 2-Polyprenyl-6-methoxy-1,4-benzoquinone <=> 2-Polyprenyl-3-methyl-6-methoxy-1,4-benzoquinone. 2-Polyprenyl-6-methoxy-1,4-benzoquinone + S-Adenosyl-L-methionine <=> 2-Polyprenyl-3-methyl-6-methoxy-1,4-benzoquinone + S-Adenosyl-L-homocysteine (R08774). Catalysed by demethylmenaquinone methyltransferase / 2-methoxy-6-polyprenyl-1,4-benzoquinol methylase: Rpal_0086.
* Links Ubiquinol and Ubiquinone. 2 Ubiquinol + Oxygen + 4 H+ <=> 2 Ubiquinone + 2 H2O + 4 H+ (R11325, EC 7.1.1.7). Catalysed by cytochrome bd ubiquinol oxidase subunit I: Rpal_1533, Rpal_5279; cytochrome bd ubiquinol oxidase subunit II: Rpal_1534, Rpal_5280.
* meso-2,6-Diaminoheptanedioate <=> UDP-N-acetylmuramoyl-L-alanyl-gamma-D-glutamyl-meso-2,6-diaminopimelate. ATP + UDP-N-acetylmuramoyl-L-alanyl-D-glutamate + meso-2,6-Diaminoheptanedioate <=> ADP + Orthophosphate + UDP-N-acetylmuramoyl-L-alanyl-gamma-D-glutamyl-meso-2,6-diaminopimelate (R02788, EC 6.3.2.13). Catalysed by UDP-N-acetylmuramoyl-L-alanyl-D-glutamate--2,6-diaminopimelate ligase: Rpal_4053.
* UDP-N-acetylmuramoyl-L-alanyl-gamma-D-glutamyl-meso-2,6-diaminopimelate <=> UDP-N-acetylmuramoyl-L-alanyl-D-glutamyl-6-carboxy-L-lysyl-D-alanyl-D-alanine. ATP + UDP-N-acetylmuramoyl-L-alanyl-gamma-D-glutamyl-meso-2,6-diaminopimelate + D-Alanyl-D-alanine <=> ADP + Orthophosphate + UDP-N-acetylmuramoyl-L-alanyl-D-glutamyl-6-carboxy-L-lysyl-D-alanyl-D-alanine (R04617, EC 6.3.2.10). Catalysed by UDP-N-acetylmuramoyl-tripeptide--D-alanyl-D-alanine ligase: Rpal_4052.
* UDP-N-acetylmuramoyl-L-alanyl-D-glutamyl-6-carboxy-L-lysyl-D-alanyl-D-alanine <=> Undecaprenyl-diphospho-N-acetylmuramoyl-L-alanyl-D-glutamyl-meso-2,6-diaminopimeloyl-D-alanyl-D-alanine. UDP-N-acetylmuramoyl-L-alanyl-D-glutamyl-6-carboxy-L-lysyl-D-alanyl-D-alanine + di-trans,poly-cis-Undecaprenyl phosphate <=> UMP + Undecaprenyl-diphospho-N-acetylmuramoyl-L-alanyl-D-glutamyl-meso-2,6-diaminopimeloyl-D-alanyl-D-alanine (R05630, EC 2.7.8.13). Catalysed by phospho-N-acetylmuramoyl-pentapeptide-transferase: Rpal_4051.

This pathway is Metabolic pathways - Rhodopseudomonas palustris TIE-1.
KEGG pathway rpt01100
